methylglyoxal degradation VI in an organism or community that the file does not name
Subsystem of R_gnavus (DriesClose/Validation-PaRMMoSaHN), a genome-scale metabolic model of an organism or community that the file does not name. It holds 5 reactions and 8 genes.

1. 1,2-Ethanediol:NAD+ oxidoreductase (rxn01305_c0), EC 1.1.1.77
   NAD + 1,2-Ethanediol ⇌ H+ + NADH + Glycolaldehyde  (cytosol)
   Genes: BPNJPA_00800 or BPNJPA_01710 or BPNJPA_07535 or BPNJPA_09015 or BPNJPA_12475
   KEGG R01781; MetaNetX MNXR107167

2. Propane-1,2-diol:NAD+ oxidoreductase (rxn01615_c0), EC 1.1.1.77
   NAD + 1,2-Propanediol ⇌ H+ + NADH + L-Lactaldehyde  (cytosol)
   Genes: BPNJPA_00800 or BPNJPA_01710 or BPNJPA_07535 or BPNJPA_09015 or BPNJPA_12475
   KEGG R02257; MetaNetX MNXR107413

3. (S)-Propane-1,2-diol:NAD+ oxidoreductase (rxn15317_c0), EC 1.1.1.77
   NAD + (2S)-propane-1,2-diol ⇌ H+ + NADH + L-Lactaldehyde  (cytosol)
   Genes: BPNJPA_00800 or BPNJPA_01710 or BPNJPA_07535 or BPNJPA_09015 or BPNJPA_12475

4. (R)-Propane-1,2-diol:NAD+ oxidoreductase (rxn02209_c0), EC 1.1.1.77
   NAD + (R)-1,2-Propanediol ⇌ H+ + NADH + D-Lactaldehyde  (cytosol)
   Genes: BPNJPA_00800 or BPNJPA_01710 or BPNJPA_07535 or BPNJPA_09015 or BPNJPA_12475
   KEGG R03080; MetaNetX MNXR95713

5. (R)-Lactaldehyde:NAD+ oxidoreductase (rxn01831_c0), EC 1.1.1.21, 1.1.1.139
   NAD + D-Lactaldehyde ⇌ H+ + NADH + 2-Oxopropanal  (cytosol)
   Genes: BPNJPA_00280 or BPNJPA_09320 or BPNJPA_12300
   KEGG R02527; MetaNetX MNXR101008

Genes: BPNJPA_00800, BPNJPA_01710, BPNJPA_07535, BPNJPA_09015, BPNJPA_12475, BPNJPA_00280, BPNJPA_09320, BPNJPA_12300